# Cardiolipin Biosynthesis CL(i-12:0/15:0/16:0/a-17:0) (SMP0232332)

Organism: Homo sapiens
Category: Metabolite Pathway / Metabolic

## Summary
Cardiolipin (CL) is an important component of the inner mitochondrial membrane where it constitutes about 20% of the total lipid composition. It is essential for the optimal function of numerous enzymes that are involved in mitochondrial energy metabolism (Wikipedia). Cardiolipin biosynthesis occurs mainly in the mitochondria, but there also exists an alternative synthesis route for CDP-diacylglycerol that takes place in the endoplasmic reticulum. This second route may supplement this pathway. All membrane-localized enzymes are coloured dark green in the image. First, dihydroxyacetone phosphate (or glycerone phosphate) from glycolysis is used by the cytosolic enzyme glycerol-3-phosphate dehydrogenase [NAD(+)] to synthesize sn-glycerol 3-phosphate. Second, the mitochondrial outer membrane enzyme glycerol-3-phosphate acyltransferase esterifies an acyl-group to the sn-1 position of sn-glycerol 3-phosphate to form 1-acyl-sn-glycerol 3-phosphate (lysophosphatidic acid or LPA). Third, the enzyme 1-acyl-sn-glycerol-3-phosphate acyltransferase converts LPA into phosphatidic acid (PA or 1,2-diacyl-sn-glycerol 3-phosphate) by esterifying an acyl-group to the sn-2 position of the glycerol backbone. PA is then transferred to the inner mitochondrial membrane to continue cardiolipin synthesis. Fourth, magnesium-dependent phosphatidate cytidylyltransferase catalyzes the conversion of PA into CDP-diacylglycerol. Fifth, CDP-diacylglycerol--glycerol-3-phosphate 3-phosphatidyltransferase synthesizes phosphatidylglycerophosphate (PGP). Sixth, phosphatidylglycerophosphatase and protein-tyrosine phosphatase dephosphorylates PGP to form phosphatidylglycerol (PG). Last, cardiolipin synthase catalyzes the synthesis of cardiolipin by transferring a phosphatidyl group from a second CDP-diacylglycerol to PG. It requires a divalent metal cation cofactor.

## Reactions among these elements
1. Dihydroxyacetone phosphate + NADH => Glycerol 3-phosphate + NAD; catalyst: Glycerol-3-phosphate dehydrogenase [NAD(+)], cytoplasmic (GPD1)
2. Isododecanoyl-CoA + Glycerol 3-phosphate => Coenzyme A + LysoPA(i-12:0/0:0); catalyst: Glycerol-3-phosphate acyltransferase (GPAM)

## Proteins
Glycerol-3-phosphate dehydrogenase [NAD(+)], cytoplasmic (GPD1, P21695); 1-Acyl-sn-glycerol-3-phosphate acyltransferase epsilon (AGPAT5, Q9NUQ2); Phosphatidate cytidylyltransferase 2 (CDS2, O95674); CDP-diacylglycerol--glycerol-3-phosphate 3-phosphatidyltransferase, mitochondrial (PGS1, Q32NB8); Phosphatidylglycerophosphatase and protein-tyrosine phosphatase 1 (PTPMT1, Q8WUK0); Cardiolipin synthase (CRLS1, Q9UJA2); Glycerol-3-phosphate acyltransferase

## Genes in the diagram
GPAM

## Metabolites
Coenzyme A; Cytidine monophosphate; Cytidine triphosphate; Dihydroxyacetone phosphate; Glycerol 3-phosphate; Hydrogen Ion; Isododecanoyl-CoA; LysoPA(i-12:0/0:0); NAD; NADH; Pentadecanoyl-CoA; PG(16:0/16:0); Phosphate; Pyrophosphate; Water

## References
PMID 16678169, PMID 21173190, PMID 22409430, PMID 16460752, PMID 24549054, PMID 7772607, PMID 14702039, PMID 17974005